One subsystem of 651661.0 (lanl/friendlyNets), a genome-scale metabolic model of Dyadobacter psychrophilus: 6 reactions and 5 genes.
The model file names no subsystems; reactions are grouped by the subsystem or pathway that their identifiers have in BiGG, VMH, KEGG or MetaCyc, so a group may be only a fragment of its pathway.

1. UDP-N-acetylmuramoyl-L-alanyl-D-glutamyl-L-lysine:alanyl-D-alanine, EC 6.3.2.10
   UDP-N-acetylmuramoyl-L-alanyl-gamma-D-glutamyl-L-lysine + ATP + Ala-Ala → ADP + Phosphate + H+ + UDPMurAc(oyl-L-Ala-D-gamma-Glu-L-Lys-D-Ala-D-Ala)  (cytosol)
   Genes: SKB54943.1 or SKB60913.1

2. UDPMurAc(oyl-L-Ala-D-gamma-Glu-L-Lys-D-Ala-D-Ala):undecaprenyl-phosphate phospho-N-acetylmuramoyl-pentapeptide-transferase, EC 2.7.8.13
   Undecaprenylphosphate + UDPMurAc(oyl-L-Ala-D-gamma-Glu-L-Lys-D-Ala-D-Ala) ⇌ MurAc(oyl-L-Ala-D-gamma-Glu-L-Lys-D-Ala-D-Ala)-diphospho- undecaprenol + UMP  (cytosol)
   Genes: SKC10829.1

3. UDP-N-acetylmuramoyl-L-alanyl-gamma-D-glutamyl-meso-2,6-diaminopimeloyl-D-alanyl-D-alanine:undecaprenyl-phosphate phospho-N-acetylmuramoyl-pentapeptide-transferase, EC 2.7.8.13
   UDP-N-acetylmuramoyl-L-alanyl-D-glutamyl-6-carboxy-L-lysyl-D-alanyl- D-alanine + Undecaprenylphosphate ⇌ UMP + Undecaprenyl-diphospho-N-acetylmuramoyl-L-alanyl-D-glutamyl-meso-2-6-diaminopimeloyl-D-alanyl-D-alanine  (cytosol)
   Genes: SKC10829.1

4. UDP-N-acetyl-D-glucosamine:undecaprenyl-diphospho-N-acetylmuramoyl-L-alanyl-gamma-D-glutamyl-meso-2,6-diaminopimeloyl-D-alanyl-D-alanine 4-beta-N-acetylglucosaminlytransferase, EC 2.4.1.227
   UDP-N-acetylglucosamine + Undecaprenyl-diphospho-N-acetylmuramoyl-L-alanyl-D-glutamyl-meso-2-6-diaminopimeloyl-D-alanyl-D-alanine ⇌ UDP + Undecaprenyl-diphospho-N-acetylmuramoyl--N-acetylglucosamine-L-ala-D-glu-meso-2-6-diaminopimeloyl-D-ala-D-ala  (cytosol)
   Genes: SKC09977.1

5. UDP-N-acetyl-D-glucosamine:N-acetyl-alpha-D-muramyl(oyl-L-Ala-gamma-D-Glu-L-Lys-D-Ala-D-Ala)-diphosphoundecaprenol 4-beta-N-acetylglucosaminlytransferase, EC 2.4.1.227
   UDP-N-acetylglucosamine + MurAc(oyl-L-Ala-D-gamma-Glu-L-Lys-D-Ala-D-Ala)-diphospho- undecaprenol ⇌ Undecaprenyl-diphospho-N-acetylmuramoyl-(N-acetylglucosamine)-L-alanyl-gamma-D-glutamyl-L-lysyl-D-alanyl-D-alanine + UDP  (cytosol)
   Genes: SKC09977.1

6. Undecaprenyl-diphosphate phosphohydrolase, EC 3.6.1.27
   H2O + Bactoprenyl diphosphate → Phosphate + 2 H+ + Undecaprenylphosphate  (cytosol)
   Genes: SKB85542.1

Genes: SKC09977.1, SKC10829.1, SKB54943.1, SKB60913.1, SKB85542.1

Subsystem: Peptidoglycan biosynthesis